Aminosugar metabolism in Escherichia coli KTE200
Subsystem of AGORA2 Escherichia coli KTE200, a genome-scale metabolic model of Escherichia coli KTE200, version 2.01. It holds 18 reactions and 33 genes.

1. N-Acetylneuraminate lyase (ACNML), EC 4.1.3.3
   N-acetylneuraminate → N-acetyl-D-mannosamine + Pyruvate  (cytosol)
   Genes: (WP_001149834.1 or WP_000224714.1 or A15A_RS00305 or A15A_RS06785) or (WP_001149834.1 or WP_000224714.1 or A15A_RS00305 or A15A_RS06785)

2. N-Acetyl-D-Mannosamine Kinase (AMANK), EC 2.7.1.60
   N-acetyl-D-mannosamine + ATP → N-acetyl-D-mannosamine 6-phosphate(2-) + ADP + proton  (cytosol)
   Genes: A15A_RS00320 or WP_000629094.1 or A15A_RS06790 or WP_000209040.1

3. N-acetylmannosamine 6-phosphate epimerase (AMANAPEr), EC 5.1.3.9
   N-acetyl-D-mannosamine 6-phosphate(2-) ⇌ N-acetyl-D-glucosamine 6-phosphate(2-)  (cytosol)
   Genes: A15A_RS00315

4. Phosphoacetylglucosamine Mutase (ACGAMPM), EC 5.4.2.3
   N-acetyl-D-glucosamine 6-phosphate(2-) ⇌ N-Acetyl-D-glucosamine 1-phosphate  (cytosol)
   Genes: WP_000816471.1 or A15A_RS23100 or WP_000090575.1

5. UDP-N-Acetylglucosamine Diphosphorylase (UAGDP), EC 2.7.7.23
   N-Acetyl-D-glucosamine 1-phosphate + proton + UTP → Diphosphate + UDP-N-acetyl-alpha-D-glucosamine(2-)  (cytosol)
   Genes: 1181746.3.4244_5_4.peg

6. UDP-N-acetylglucosamine 2-epimerase (UAG2E), EC 5.1.3.14
   UDP-N-acetyl-alpha-D-glucosamine(2-) ⇌ UDP-N-acetyl-D-mannosamine  (cytosol)
   Genes: WP_001306792.1 or A15A_RS04040

7. UDP-N-acetyl-D-mannosamine oxidoreductase (UACMAMO), EC 1.1.1.336
   Water + 2 Nicotinamide adenine dinucleotide + UDP-N-acetyl-D-mannosamine → 3 proton + 2 Nicotinamide adenine dinucleotide - reduced + UDP-N-acetyl-D-mannosaminouronate  (cytosol)
   Genes: WP_000006621.1 or A15A_RS04035

8. UDP-N-acetyl-D-glucosamine 2-epimerase (Hydrolysis) (UAG2EMA), EC 3.2.1.183, 5.1.3.14, 5.1.3.7
   Water + UDP-N-acetyl-alpha-D-glucosamine(2-) ⇌ N-acetyl-D-mannosamine + proton + UDP  (cytosol)
   Genes: A15A_RS04040 or WP_001306792.1

9. N-Acetyl-D-mannosamine 6-phosphate hydrolase (AMAPH)
   N-acetyl-D-mannosamine + hydrogenphosphate ⇌ N-acetyl-D-mannosamine 6-phosphate(2-) + Water  (cytosol)
   Genes: WP_001309561.1

10. UDP-N-Acetylglucosamine 4-Epimerase (UAG4E), EC 5.1.3.7
   UDP-N-acetyl-alpha-D-glucosamine(2-) ⇌ UDP-N-acetyl-D-galactosamine(2-)  (cytosol)
   Genes: A15A_RS18995 or (WP_001265443.1 or A15A_RS18995)

11. UDP-N-acetylglucosamine acyltransferase (UAGAAT), EC 2.3.1.129
   (R)-3-Hydroxytetradecanoyl-[acyl-carrier protein] + UDP-N-acetyl-alpha-D-glucosamine(2-) ⇌ acyl carrier protein + UDP-3-O-(3-hydroxytetradecanoyl)-N-acetylglucosamine  (cytosol)
   Genes: A15A_RS22120 or WP_000565966.1

12. UDP-N-acetylglucosamine 1-carboxyvinyltransferase (EC 2.5.1.7) (UAGCVT_r)
   Phosphoenolpyruvate + UDP-N-acetyl-alpha-D-glucosamine(2-) ⇌ hydrogenphosphate + UDP-N-acetyl-3-O-(1-carboxyvinyl)-D-glucosamine  (cytosol)
   Genes: A15A_RS00455 or WP_000357259.1

13. N-Acetylglucosamine-6-Phosphate Deacetylase (AGDC), EC 3.5.1.25
   N-acetyl-D-glucosamine 6-phosphate(2-) + Water → Acetate + D-Glucosamine 6-phosphate  (cytosol)
   Genes: A15A_RS19380 or WP_001326623.1 or WP_000271154.1

14. Glucosamine-6-Phosphate Deaminase (G6PDA), EC 3.5.99.6
   D-Glucosamine 6-phosphate + Water → D-Fructose 6-phosphate + Ammonium  (cytosol)
   Genes: A15A_RS19375 or WP_001237072.1

15. Glutamine-Fructose-6-Phosphate Transaminase (GF6PTA), EC 2.6.1.16
   D-Fructose 6-phosphate + L-glutamine → D-Glucosamine 6-phosphate + L-glutamate  (cytosol)
   Genes: 1181746.3.4243.peg

16. Hexosaminidase (AHEXASE3), EC 3.2.1.52
   N,N-diacetylchitobiose + Water ⇌ 2 N-acetyl-D-glucosamine  (cytosol)
   Genes: WP_000529284.1

17. UDPglucosamine 4-epimerase (G4E)
   UDP-glucosamine ⇌ UDP-galactosamine  (cytosol)
   Genes: WP_001265443.1 or A15A_RS18995

18. Hexokinase (D-Glucosamine:ATP) (HEX10), EC 2.7.1.1, 2.7.1.8
   ATP + D-Glucosamine → ADP + D-Glucosamine 6-phosphate + proton  (cytosol)
   Genes: A15A_RS11275 or WP_001208153.1

Genes: WP_000816471.1, A15A_RS23100, WP_000090575.1, WP_001149834.1, WP_000224714.1, A15A_RS00305, A15A_RS06785, A15A_RS19380, WP_001326623.1, WP_000271154.1, WP_000529284.1, A15A_RS00315, A15A_RS00320, WP_000629094.1, A15A_RS06790, WP_000209040.1, WP_001309561.1, WP_001265443.1, A15A_RS18995, A15A_RS19375, WP_001237072.1, 1181746.3.4243.peg, A15A_RS11275, WP_001208153.1, WP_000006621.1, A15A_RS04035, WP_001306792.1, A15A_RS04040, A15A_RS22120, WP_000565966.1, A15A_RS00455, WP_000357259.1, 1181746.3.4244_5_4.peg